output (mishakula-group/BioEMMA_article): bacterial bioluminescence
Organism: an organism or community that the file does not name
21 reactions and 6 genes.

reaction | equation | compartment | EC | gene rule | PMID
rxn00943_c0: Palmitoyl-CoA hydrolase | H2O + Palmitoyl-CoA -> H+ + CoA + Palmitate | cytosol | 3.1.2.2 | BJKHBEAE_02559 | -
rxn03974_c0: FMNH2:NAD+ oxidoreductase | 2 H+ + NADH + FMN -> NAD + FMNH2 | cytosol | 1.5.1.39 | BJKHBEAE_00466 or BJKHBEAE_00552 or BJKHBEAE_03117 | -
rxn03975_c0: FMNH2:NADP+ oxidoreductase | 2 H+ + NADPH + FMN -> NADP + FMNH2 | cytosol | 1.5.1.39 | BJKHBEAE_00466 or BJKHBEAE_00552 or BJKHBEAE_03117 | -
rxn06556_c0: Dodecanoyl-[acyl-carrier-protein] hydrolase | H2O + Dodecanoyl-ACP -> H+ + ACP + ddca | cytosol | 3.1.2.14 | BJKHBEAE_02549 or BJKHBEAE_02559 or BJKHBEAE_03895 | -
rxn08433_c0: fatty-acyl-ACP hydrolase | H2O + Decanoyl-ACP -> H+ + ACP + Decanoate | cytosol | 3.1.2.14 | BJKHBEAE_02559 | -
rxn08434_c0: fatty-acyl-ACP hydrolase | H2O + Myristoyl-ACP -> H+ + ACP + Myristic acid | cytosol | 3.1.2.14 | BJKHBEAE_02559 | -
rxn08438_c0: fatty-acyl-ACP hydrolase | H2O + Octanoyl-ACP -> H+ + ACP + octanoate | cytosol | 3.1.2.14 | BJKHBEAE_02559 | -
rxn08439_c0: decanoyl-CoA hydrolase | H2O + Decanoyl-CoA -> H+ + CoA + Decanoate | cytosol | 3.1.2.2 | BJKHBEAE_02559 | -
rxn08440_c0: lauroyl-CoA hydrolase | H2O + Lauroyl-CoA -> H+ + CoA + ddca | cytosol | 3.1.2.2 | BJKHBEAE_02559 | -
rxn08441_c0: myristoyl-CoA hydrolase | H2O + Myristoyl-CoA -> H+ + CoA + Myristic acid | cytosol | 3.1.2.2 | BJKHBEAE_02559 | -
rxn08444_c0: Stearoyl-CoA hydrolase | H2O + strcoa -> H+ + CoA + ocdca | cytosol | 3.1.2.2 | BJKHBEAE_02559 | -
rxn09456_c0: fatty-acyl-ACP hydrolase | H2O + Octadecanoyl-ACP -> H+ + ACP + ocdca | cytosol | 3.1.2.14 | BJKHBEAE_02559 | -
rxn11710_c0: Icosanoyl-CoA hydrolase | H2O + Icosanoyl-CoA -> 2 H+ + CoA + Arachidic acid | cytosol | 3.1.2.2 | BJKHBEAE_02559 | -
rxn11711_c0: Oleoyl-CoA hydrolase | H2O + Oleoyl-CoA -> H+ + CoA + Oleate | cytosol | 3.1.2.2 | BJKHBEAE_02559 | -
rxn11712_c0: Linoleoyl-CoA hydrolase | H2O + Linoleoyl-CoA -> 2 H+ + CoA + Linoleate | cytosol | 3.1.2.2 | BJKHBEAE_02559 | -
rxn11713_c0: rxn11713 | H2O + alpha-Linolenoyl-CoA -> 2 H+ + CoA + Linolenate | cytosol | 3.1.2.2 | BJKHBEAE_02559 | -
rxn11714_c0: rxn11714 | H2O + (5Z,8Z,11Z,14Z,17Z)-Icosapentaenoyl-CoA -> 2 H+ + CoA + Eicosapentaenoic acid | cytosol | 3.1.2.2 | BJKHBEAE_02559 | -
rxn11715_c0: rxn11715 | H2O + (4Z,7Z,10Z,13Z,16Z,19Z)-Docosahexaenoyl-CoA -> 2 H+ + CoA + Docosahexaenoic acid | cytosol | 3.1.2.2 | BJKHBEAE_02559 | -
rxn11716_c0: rxn11716 | H2O + gamma-Linolenoyl-CoA -> 2 H+ + CoA + Gamolenic acid | cytosol | 3.1.2.2 | BJKHBEAE_02559 | -
rxn11717_c0: rxn11717 | H2O + 8,11,14-Icosatrienoyl-CoA -> 2 H+ + CoA + 8,11,14-Icosatrienoate | cytosol | 3.1.2.2 | BJKHBEAE_02559 | -
rxn11718_c0: rxn11718 | H2O + Arachidonyl-CoA -> 2 H+ + CoA + Arachidonate | cytosol | 3.1.2.2 | BJKHBEAE_02559 | -

Genes: BJKHBEAE_02559, BJKHBEAE_00466, BJKHBEAE_00552, BJKHBEAE_03117, BJKHBEAE_02549, BJKHBEAE_03895